A KEGG organism pathway
Organism: Legionella oakridgensis (Prokaryotes > Bacteria > other Gammaproteobacteria > Legionella)
The steps and any description are KEGG's general ones. This genome's genes are matched to them by orthology.

[Reaction sequence 1]
Step 1: L-Aspartate => 4-Phospho-L-aspartate. ATP + L-Aspartate <=> ADP + 4-Phospho-L-aspartate (R00480, EC 2.7.2.4). Catalysed by aspartate kinase: Loa_02165; bifunctional diaminopimelate decarboxylase / aspartate kinase: Loa_01051.
Step 2: 4-Phospho-L-aspartate => L-Aspartate 4-semialdehyde. L-Aspartate 4-semialdehyde + Orthophosphate + NADP+ <=> 4-Phospho-L-aspartate + NADPH + H+ (R02291, EC 1.2.1.11). Catalysed by aspartate-semialdehyde dehydrogenase: Loa_00899.
Step 3: L-Aspartate 4-semialdehyde => (2S,4S)-4-Hydroxy-2,3,4,5-tetrahydrodipicolinate. L-Aspartate 4-semialdehyde + Pyruvate <=> (2S,4S)-4-Hydroxy-2,3,4,5-tetrahydrodipicolinate + H2O (R10147, EC 4.3.3.7). Catalysed by 4-hydroxy-tetrahydrodipicolinate synthase: Loa_02263.
Step 4: (2S,4S)-4-Hydroxy-2,3,4,5-tetrahydrodipicolinate => 2,3,4,5-Tetrahydrodipicolinate. 2,3,4,5-Tetrahydrodipicolinate + NAD+ + H2O <=> (2S,4S)-4-Hydroxy-2,3,4,5-tetrahydrodipicolinate + NADH + H+ (R04198, EC 1.17.1.8). Catalysed by 4-hydroxy-tetrahydrodipicolinate reductase: Loa_00160. Alternatively: 2,3,4,5-Tetrahydrodipicolinate + NADP+ + H2O <=> (2S,4S)-4-Hydroxy-2,3,4,5-tetrahydrodipicolinate + NADPH + H+ (R04199, EC 1.17.1.8). Catalysed by 4-hydroxy-tetrahydrodipicolinate reductase: Loa_00160.
Step 5: 2,3,4,5-Tetrahydrodipicolinate => N-Succinyl-2-L-amino-6-oxoheptanedioate. Succinyl-CoA + 2,3,4,5-Tetrahydrodipicolinate + H2O <=> CoA + N-Succinyl-2-L-amino-6-oxoheptanedioate (R04365, EC 2.3.1.117). Catalysed by 2,3,4,5-tetrahydropyridine-2,6-dicarboxylate N-succinyltransferase: Loa_01898.
Step 6: N-Succinyl-2-L-amino-6-oxoheptanedioate => N-Succinyl-LL-2,6-diaminoheptanedioate. N-Succinyl-LL-2,6-diaminoheptanedioate + 2-Oxoglutarate <=> N-Succinyl-2-L-amino-6-oxoheptanedioate + L-Glutamate (R04475, EC 2.6.1.17). Catalysed by acetylornithine/N-succinyldiaminopimelate aminotransferase: Loa_00099.
Step 7: N-Succinyl-LL-2,6-diaminoheptanedioate => LL-2,6-Diaminoheptanedioate. N-Succinyl-LL-2,6-diaminoheptanedioate + H2O <=> Succinate + LL-2,6-Diaminoheptanedioate (R02734, EC 3.5.1.18). Catalysed by succinyl-diaminopimelate desuccinylase: Loa_01899.
Step 8: LL-2,6-Diaminoheptanedioate <=> meso-2,6-Diaminoheptanedioate (R02735, EC 5.1.1.7). Catalysed by diaminopimelate epimerase: Loa_00430.
Step 9: meso-2,6-Diaminoheptanedioate => L-Lysine. meso-2,6-Diaminoheptanedioate <=> L-Lysine + CO2 (R00451, EC 4.1.1.20). Catalysed by bifunctional diaminopimelate decarboxylase / aspartate kinase: Loa_01051.

[Reaction sequence 2]
Step 1: 5-Phospho-alpha-D-ribose 1-diphosphate => 1-(5-Phospho-D-ribosyl)-ATP. 1-(5-Phospho-D-ribosyl)-ATP + Diphosphate <=> ATP + 5-Phospho-alpha-D-ribose 1-diphosphate (R01071, EC 2.4.2.17). Catalysed by ATP phosphoribosyltransferase: Loa_01078.
Step 2: 1-(5-Phospho-D-ribosyl)-ATP => Phosphoribosyl-AMP. 1-(5-Phospho-D-ribosyl)-ATP + H2O <=> Phosphoribosyl-AMP + Diphosphate (R04035, EC 3.6.1.31). Catalysed by phosphoribosyl-AMP cyclohydrolase / phosphoribosyl-ATP pyrophosphohydrolase: Loa_01070.
Step 3: Phosphoribosyl-AMP => 5-(5-Phospho-D-ribosylaminoformimino)-1-(5-phosphoribosyl)-imidazole-4-carboxamide. Phosphoribosyl-AMP + H2O <=> 5-(5-Phospho-D-ribosylaminoformimino)-1-(5-phosphoribosyl)-imidazole-4-carboxamide (R04037, EC 3.5.4.19). Catalysed by phosphoribosyl-AMP cyclohydrolase / phosphoribosyl-ATP pyrophosphohydrolase: Loa_01070.
Step 4: 5-(5-Phospho-D-ribosylaminoformimino)-1-(5-phosphoribosyl)-imidazole-4-carboxamide <=> N-(5'-Phospho-D-1'-ribulosylformimino)-5-amino-1-(5''-phospho-D-ribosyl)-4-imidazolecarboxamide (R04640, EC 5.3.1.16). Catalysed by phosphoribosylformimino-5-aminoimidazole carboxamide ribotide isomerase: Loa_01072.
Step 5: N-(5'-Phospho-D-1'-ribulosylformimino)-5-amino-1-(5''-phospho-D-ribosyl)-4-imidazolecarboxamide => D-erythro-1-(Imidazol-4-yl)glycerol 3-phosphate. N-(5'-Phospho-D-1'-ribulosylformimino)-5-amino-1-(5''-phospho-D-ribosyl)-4-imidazolecarboxamide + L-Glutamine <=> D-erythro-1-(Imidazol-4-yl)glycerol 3-phosphate + 1-(5'-Phosphoribosyl)-5-amino-4-imidazolecarboxamide + L-Glutamate (R04558, EC 4.3.2.10). Catalysed by imidazole glycerol-phosphate synthase subunit HisF: Loa_01071; imidazole glycerol-phosphate synthase subunit HisH: Loa_01073.
Step 6: D-erythro-1-(Imidazol-4-yl)glycerol 3-phosphate => 3-(Imidazol-4-yl)-2-oxopropyl phosphate. D-erythro-1-(Imidazol-4-yl)glycerol 3-phosphate <=> 3-(Imidazol-4-yl)-2-oxopropyl phosphate + H2O (R03457, EC 4.2.1.19). Catalysed by imidazoleglycerol-phosphate dehydratase / histidinol-phosphatase: Loa_01074.
Step 7: 3-(Imidazol-4-yl)-2-oxopropyl phosphate => L-Histidinol phosphate. L-Histidinol phosphate + 2-Oxoglutarate <=> 3-(Imidazol-4-yl)-2-oxopropyl phosphate + L-Glutamate (R03243, EC 2.6.1.9). Catalysed by histidinol-phosphate aminotransferase: Loa_01063, Loa_01076.
Step 8: L-Histidinol phosphate => L-Histidinol. L-Histidinol phosphate + H2O <=> L-Histidinol + Orthophosphate (R03013, EC 3.1.3.15). Catalysed by imidazoleglycerol-phosphate dehydratase / histidinol-phosphatase: Loa_01074.
Step 9: L-Histidinol => L-Histidinal. L-Histidinol + NAD+ <=> L-Histidinal + NADH + H+ (R03012, EC 1.1.1.23). Catalysed by histidinol dehydrogenase: Loa_01077.
Step 10: L-Histidinal => L-Histidine. L-Histidinal + H2O + NAD+ <=> L-Histidine + NADH + H+ (R01163, EC 1.1.1.23). Catalysed by histidinol dehydrogenase: Loa_01077.

[Reaction sequence 3]
Step 1: Phosphoenolpyruvate + D-Erythrose 4-phosphate => 2-Dehydro-3-deoxy-D-arabino-heptonate 7-phosphate. Phosphoenolpyruvate + D-Erythrose 4-phosphate + H2O <=> 2-Dehydro-3-deoxy-D-arabino-heptonate 7-phosphate + Orthophosphate (R01826, EC 2.5.1.54). Catalysed by 3-deoxy-7-phosphoheptulonate synthase: Loa_02305.
Step 2: 2-Dehydro-3-deoxy-D-arabino-heptonate 7-phosphate => 3-Dehydroquinate. 2-Dehydro-3-deoxy-D-arabino-heptonate 7-phosphate <=> 3-Dehydroquinate + Orthophosphate (R03083, EC 4.2.3.4). Catalysed by 3-dehydroquinate synthase: Loa_01159.
Step 3: 3-Dehydroquinate => 3-Dehydroshikimate. 3-Dehydroquinate <=> 3-Dehydroshikimate + H2O (R03084, EC 4.2.1.10). Catalysed by 3-dehydroquinate dehydratase II: Loa_00777.
Step 4: 3-Dehydroshikimate => Shikimate. Shikimate + NADP+ <=> 3-Dehydroshikimate + NADPH + H+ (R02413, EC 1.1.1.25). Catalysed by shikimate dehydrogenase: Loa_02751.
Step 5: Shikimate => Shikimate 3-phosphate. ATP + Shikimate <=> ADP + Shikimate 3-phosphate (R02412, EC 2.7.1.71). Catalysed by shikimate kinase: Loa_01157, Loa_01158.
Step 6: Shikimate 3-phosphate => 5-O-(1-Carboxyvinyl)-3-phosphoshikimate. Phosphoenolpyruvate + Shikimate 3-phosphate <=> Orthophosphate + 5-O-(1-Carboxyvinyl)-3-phosphoshikimate (R03460, EC 2.5.1.19). Catalysed by 3-phosphoshikimate 1-carboxyvinyltransferase: aroA (Loa_01794).
Step 7: 5-O-(1-Carboxyvinyl)-3-phosphoshikimate => Chorismate. 5-O-(1-Carboxyvinyl)-3-phosphoshikimate <=> Chorismate + Orthophosphate (R01714, EC 4.2.3.5). Catalysed by chorismate synthase: Loa_00897.

[Reaction sequence 4]
Step 1: Chorismate => Anthranilate. Chorismate + Ammonia <=> Anthranilate + Pyruvate + H2O (R00985, EC 4.1.3.27). Catalysed by anthranilate synthase component II: Loa_01922; anthranilate synthase: Loa_01734. Alternatively: Chorismate + L-Glutamine <=> Anthranilate + Pyruvate + L-Glutamate (R00986, EC 4.1.3.27). Catalysed by anthranilate synthase component II: Loa_01922; anthranilate synthase: Loa_01734.
Step 2: Anthranilate => N-(5-Phospho-D-ribosyl)anthranilate. N-(5-Phospho-D-ribosyl)anthranilate + Diphosphate <=> Anthranilate + 5-Phospho-alpha-D-ribose 1-diphosphate (R01073, EC 2.4.2.18). Catalysed by anthranilate phosphoribosyltransferase: Loa_01923.
Step 3: N-(5-Phospho-D-ribosyl)anthranilate <=> 1-(2-Carboxyphenylamino)-1-deoxy-D-ribulose 5-phosphate (R03509, EC 5.3.1.24). Catalysed by phosphoribosylanthranilate isomerase: Loa_01958.
Step 4: 1-(2-Carboxyphenylamino)-1-deoxy-D-ribulose 5-phosphate => Indoleglycerol phosphate. 1-(2-Carboxyphenylamino)-1-deoxy-D-ribulose 5-phosphate <=> Indoleglycerol phosphate + CO2 + H2O (R03508, EC 4.1.1.48). Catalysed by indole-3-glycerol phosphate synthase: Loa_01924.
Step 5: Indoleglycerol phosphate => L-Tryptophan. L-Serine + Indoleglycerol phosphate <=> L-Tryptophan + D-Glyceraldehyde 3-phosphate + H2O (R02722, EC 4.2.1.20). Catalysed by tryptophan synthase alpha chain: Loa_01956; tryptophan synthase beta chain: Loa_01957.

[Reaction sequence 5]
Step 1: Glycerone phosphate <=> D-Glyceraldehyde 3-phosphate. D-Glyceraldehyde 3-phosphate <=> Glycerone phosphate (R01015, EC 5.3.1.1). Catalysed by triosephosphate isomerase (TIM): tpiA (Loa_02732).
Step 2: D-Glyceraldehyde 3-phosphate <=> 3-Phospho-D-glyceroyl phosphate. D-Glyceraldehyde 3-phosphate + Orthophosphate + NAD+ <=> 3-Phospho-D-glyceroyl phosphate + NADH + H+ (R01061, EC 1.2.1.12). Catalysed by glyceraldehyde 3-phosphate dehydrogenase (phosphorylating): gap (Loa_00166).
Step 3: 3-Phospho-D-glyceroyl phosphate <=> 3-Phospho-D-glycerate. ATP + 3-Phospho-D-glycerate <=> ADP + 3-Phospho-D-glyceroyl phosphate (R01512, EC 2.7.2.3). Catalysed by phosphoglycerate kinase: pgk (Loa_00165).
Step 4: 3-Phospho-D-glycerate <=> 2-Phospho-D-glycerate. 2-Phospho-D-glycerate <=> 3-Phospho-D-glycerate (R01518, EC 5.4.2.12). Catalysed by 2,3-bisphosphoglycerate-independent phosphoglycerate mutase: pgm (Loa_02344).
Step 5: 2-Phospho-D-glycerate <=> Phosphoenolpyruvate. 2-Phospho-D-glycerate <=> Phosphoenolpyruvate + H2O (R00658, EC 4.2.1.11). Catalysed by enolase 1/2/3: eno (Loa_02648).
Step 6: Phosphoenolpyruvate => Pyruvate. ATP + Pyruvate <=> ADP + Phosphoenolpyruvate (R00200, EC 2.7.1.40). Catalysed by pyruvate kinase: pykA (Loa_00164).

[Reaction sequence 6]
Step 1: Oxaloacetate + Acetyl-CoA => Citrate. Citrate + CoA <=> Acetyl-CoA + H2O + Oxaloacetate (R00351, EC 2.3.3.1, 2.3.3.5). Catalysed by citrate synthase: gltA (Loa_01799); 2-methylcitrate synthase: prpC (Loa_01671).
Step 2: Citrate => Isocitrate. Citrate <=> cis-Aconitate + H2O (R01325, EC 4.2.1.3). Catalysed by aconitate hydratase: acnA1 (Loa_00585), acnA2 (Loa_01683). Then: Isocitrate <=> cis-Aconitate + H2O (R01900, EC 4.2.1.3). Catalysed by aconitate hydratase: acnA1, acnA2. Alternatively: Citrate <=> Isocitrate (R01324, EC 4.2.1.3). Catalysed by aconitate hydratase: acnA1, acnA2.
Step 3: Isocitrate => 2-Oxoglutarate. Isocitrate + NADP+ <=> Oxalosuccinate + NADPH + H+ (R01899, EC 1.1.1.42). Catalysed by isocitrate dehydrogenase: icdA (Loa_01220). Then: Oxalosuccinate <=> 2-Oxoglutarate + CO2 (R00268, EC 1.1.1.42). Catalysed by isocitrate dehydrogenase: icdA. Alternatively: Isocitrate + NADP+ <=> 2-Oxoglutarate + CO2 + NADPH + H+ (R00267, EC 1.1.1.42). Catalysed by isocitrate dehydrogenase: icdA.

[Reaction sequence 7]
Step 1: L-Glutamate => L-Glutamyl 5-phosphate. ATP + L-Glutamate <=> ADP + L-Glutamyl 5-phosphate (R00239, EC 2.7.2.11). Catalysed by glutamate 5-kinase: Loa_02176.
Step 2: L-Glutamyl 5-phosphate => L-Glutamate 5-semialdehyde. L-Glutamate 5-semialdehyde + Orthophosphate + NADP+ <=> L-Glutamyl 5-phosphate + NADPH + H+ (R03313, EC 1.2.1.41). Catalysed by glutamate-5-semialdehyde dehydrogenase: Loa_02177.
Step 3: L-Glutamate 5-semialdehyde => (S)-1-Pyrroline-5-carboxylate. L-Glutamate 5-semialdehyde <=> (S)-1-Pyrroline-5-carboxylate + H2O (R03314). Non-enzymatic.
Step 4: (S)-1-Pyrroline-5-carboxylate => L-Proline. L-Proline + NADP+ <=> (S)-1-Pyrroline-5-carboxylate + NADPH + H+ (R01251, EC 1.5.1.2). Catalysed by pyrroline-5-carboxylate reductase: Loa_00856.

[Reaction sequence 8 (genes listed for only part of it)]
Step 1: D-Fructose 6-phosphate + D-Glyceraldehyde 3-phosphate <=> D-Erythrose 4-phosphate + D-Xylulose 5-phosphate (R01067, EC 2.2.1.1). Catalysed by transketolase: tktA (Loa_00167).
Step 2: D-Erythrose 4-phosphate + D-Fructose 6-phosphate <=> Sedoheptulose 7-phosphate + D-Glyceraldehyde 3-phosphate. Reaction R08575. No gene is listed for this step.
Step 3: Sedoheptulose 7-phosphate + D-Glyceraldehyde 3-phosphate <=> D-Ribose 5-phosphate + D-Xylulose 5-phosphate (R01641, EC 2.2.1.1). Catalysed by transketolase: tktA.
Step 4: D-Xylulose 5-phosphate <=> D-Ribulose 5-phosphate. D-Ribulose 5-phosphate <=> D-Xylulose 5-phosphate (R01529, EC 5.1.3.1). Catalysed by ribulose-phosphate 3-epimerase: rpe (Loa_01938).
Step 5: D-Ribulose 5-phosphate <=> D-Ribose 5-phosphate. D-Ribose 5-phosphate <=> D-Ribulose 5-phosphate (R01056, EC 5.3.1.6). Catalysed by ribose 5-phosphate isomerase A: rpiA (Loa_00121).

[Further reactions]
Pyruvate => (S)-2-Acetolactate. (S)-2-Acetolactate + CO2 <=> 2 Pyruvate (R00226, EC 2.2.1.6). Catalysed by acetolactate synthase I/II/III large subunit: Loa_02230.
2-Oxobutanoate => (S)-2-Aceto-2-hydroxybutanoate. Pyruvate + 2-Oxobutanoate <=> (S)-2-Aceto-2-hydroxybutanoate + CO2 (R08648, EC 2.2.1.6). Catalysed by acetolactate synthase I/II/III large subunit: Loa_02230.
N-Acetyl-L-glutamate 5-semialdehyde => N-Acetylornithine. N-Acetylornithine + 2-Oxoglutarate <=> N-Acetyl-L-glutamate 5-semialdehyde + L-Glutamate (R02283, EC 2.6.1.11). Catalysed by acetylornithine/N-succinyldiaminopimelate aminotransferase: Loa_00099.
N-Acetyl-L-citrulline => L-Citrulline. N-Acetyl-L-citrulline + H2O <=> Acetate + L-Citrulline (R09107, EC 3.5.1.16). Catalysed by acetylornithine deacetylase: argE1 (Loa_01403), argE2 (Loa_01603).
L-Threonine => 2-Oxobutanoate. L-Threonine <=> 2-Oxobutanoate + Ammonia (R00996, EC 4.3.1.19). Catalysed by L-serine/L-threonine ammonia-lyase: Loa_00712.
L-Methionine => S-Adenosyl-L-methionine. Orthophosphate + Diphosphate + S-Adenosyl-L-methionine <=> ATP + L-Methionine + H2O (R00177, EC 2.5.1.6). Catalysed by S-adenosylmethionine synthetase: Loa_02298.
L-Cystathionine => L-Cysteine. L-Cystathionine + H2O <=> L-Cysteine + Ammonia + 2-Oxobutanoate (R01001, EC 4.4.1.1). Catalysed by cystathionine gamma-lyase: Loa_01894.
N-Acetylornithine => L-Ornithine. N-Acetylornithine + H2O <=> Acetate + L-Ornithine (R00669, EC 3.5.1.16). Catalysed by acetylornithine deacetylase: argE1, argE2.
D-Fructose 6-phosphate <=> D-Fructose 1,6-bisphosphate. ATP + D-Fructose 6-phosphate <=> ADP + D-Fructose 1,6-bisphosphate (R00756, EC 2.7.1.11). Catalysed by ATP-dependent phosphofructokinase / diphosphate-dependent phosphofructokinase: pfkA (Loa_00925).
D-Fructose 1,6-bisphosphate <=> D-Glyceraldehyde 3-phosphate. D-Fructose 1,6-bisphosphate <=> Glycerone phosphate + D-Glyceraldehyde 3-phosphate (R01068, EC 4.1.2.13). Catalysed by fructose-bisphosphate aldolase, class I: fba (Loa_00782).
3-Phosphonooxypyruvate <=> O-Phospho-L-serine. O-Phospho-L-serine + 2-Oxoglutarate <=> 3-Phosphonooxypyruvate + L-Glutamate (R04173, EC 2.6.1.52). Catalysed by phosphoserine aminotransferase: serC (Loa_01795).
Phenylpyruvate => L-Phenylalanine. L-Phenylalanine + 2-Oxoglutarate <=> Phenylpyruvate + L-Glutamate (R00694, EC 2.6.1.1, 2.6.1.9). Catalysed by aspartate aminotransferase: Loa_02862; histidinol-phosphate aminotransferase: Loa_01063, Loa_01076.
3-(4-Hydroxyphenyl)pyruvate => L-Tyrosine. L-Tyrosine + 2-Oxoglutarate <=> 3-(4-Hydroxyphenyl)pyruvate + L-Glutamate (R00734, EC 2.6.1.1, 2.6.1.9). Catalysed by aspartate aminotransferase: Loa_02862; histidinol-phosphate aminotransferase: Loa_01063, Loa_01076.
O-Acetyl-L-serine + Hydrogen sulfide => L-Cysteine. O-Acetyl-L-serine + Hydrogen sulfide <=> L-Cysteine + Acetate (R00897, EC 2.5.1.47). Catalysed by cysteine synthase: Loa_00120.
D-Ribose 5-phosphate => 5-Phospho-alpha-D-ribose 1-diphosphate. ATP + D-Ribose 5-phosphate <=> AMP + 5-Phospho-alpha-D-ribose 1-diphosphate (R01049, EC 2.7.6.1). Catalysed by ribose-phosphate pyrophosphokinase: Loa_00548, Loa_01301.
Pyruvate => Oxaloacetate. ATP + Pyruvate + HCO3- <=> ADP + Orthophosphate + Oxaloacetate (R00344, EC 6.4.1.1). Catalysed by pyruvate carboxylase subunit A: accC (Loa_00519); pyruvate carboxylase subunit B: pycB (Loa_00778).
L-Aspartate <=> Oxaloacetate. L-Aspartate + 2-Oxoglutarate <=> Oxaloacetate + L-Glutamate (R00355, EC 2.6.1.1). Catalysed by aspartate aminotransferase: Loa_02862.
L-Aspartate => L-Asparagine. ATP + L-Aspartate + L-Glutamine + H2O <=> AMP + Diphosphate + L-Asparagine + L-Glutamate (R00578, EC 6.3.5.4). Catalysed by asparagine synthase (glutamine-hydrolysing): Loa_02075, Loa_02091, Loa_02092.
L-Glutamate => L-Glutamine. ATP + L-Glutamate + Ammonia <=> ADP + Orthophosphate + L-Glutamine (R00253, EC 6.3.1.2). Catalysed by glutamine synthetase: glnA (Loa_01614).
L-Threonine <=> Glycine. L-Threonine <=> Glycine + Acetaldehyde (R00751, EC 4.1.2.48). Catalysed by threonine aldolase: Loa_01575.
Glycine <=> L-Serine. 5,10-Methylenetetrahydrofolate + Glycine + H2O <=> Tetrahydrofolate + L-Serine (R00945, EC 2.1.2.1). Catalysed by glycine hydroxymethyltransferase: Loa_01021.
L-Serine => Pyruvate. L-Serine <=> Pyruvate + Ammonia (R00220, EC 4.3.1.17, 4.3.1.19). Catalysed by L-serine dehydratase: Loa_01143; L-serine/L-threonine ammonia-lyase: Loa_00712.
(S)-1-Pyrroline-5-carboxylate => L-Proline. L-Proline + NAD+ <=> (S)-1-Pyrroline-5-carboxylate + NADH + H+ (R01248, EC 1.5.1.2). Catalysed by pyrroline-5-carboxylate reductase: Loa_00856.
O-Phospho-L-serine => L-Cysteine. O-Phospho-L-serine + Hydrogen sulfide <=> L-Cysteine + Orthophosphate (R07274, EC 2.5.1.47). Catalysed by cysteine synthase: Loa_00120.
L-Phenylalanine => L-Tyrosine. Tetrahydrobiopterin + L-Phenylalanine + Oxygen <=> Dihydrobiopterin + L-Tyrosine + H2O (R01795, EC 1.14.16.1). Catalysed by phenylalanine-4-hydroxylase: Loa_00825.
L-Histidinol => L-Histidine. L-Histidinol + 2 NAD+ + H2O <=> L-Histidine + 2 NADH + 2 H+ (R01158, EC 1.1.1.23). Catalysed by histidinol dehydrogenase: Loa_01077.

This pathway is Biosynthesis of amino acids - Legionella oakridgensis.
KEGG pathway lok01230
Class: Pathway map

This map presents a modular architecture of the biosynthesis pathways of twenty amino acids, which may be viewed as consisting of the core part and its extensions. The core part is the KEGG module for conversion of three-carbon compounds from glyceraldehyde-3P to pyruvate, together with the pathways around serine and glycine. This KEGG module is the most conserved one in the KEGG MODULE database and is found in almost all the completely sequenced genomes. The extensions are the pathways containing the reaction modules RM001, RM033, RM032, and RM002 for biosynthesis of branched-chain amino acids (left) and basic amino acids (bottom), and the pathways for biosynthesis of histidine and aromatic amino acids (top right). It is interesting to note that the so-called essential amino acids that cannot be synthesized in human and other organisms generally appear in these extensions. Furthermore, the bottom extension of basic amino acids appears to be most divergent containing multiple pathways for lysine biosynthesis and multiple gene sets for arginine biosynthesis.

[Modules complete in this genome]
Shikimate pathway, phosphoenolpyruvate + erythrose-4P => chorismate (M00022)
Tryptophan biosynthesis, chorismate => tryptophan (M00023)
Histidine biosynthesis, PRPP => histidine (M00026)
Citrate cycle, first carbon oxidation, oxaloacetate => 2-oxoglutarate (M00010)
Glycolysis, core module involving three-carbon compounds (M00002)
PRPP biosynthesis, ribose-5P => PRPP (M00005)
Proline biosynthesis, glutamate => proline (M00015)
Lysine biosynthesis, succinyl-DAP pathway, aspartate => lysine (M00016)
